GFM_TBepimetabat3256_SEED_model (celawson87/reverseEcology): Valine, leucine and isoleucine degradation
Organism: an organism or community that the file does not name
10 reactions and 22 genes.
The model file names no subsystems; reactions are grouped by the subsystem or pathway that their identifiers have in BiGG, VMH, KEGG or MetaCyc, so a group may be only a fragment of its pathway.

1. (S)-3-Hydroxyisobutyryl-CoA hydro-lyase, EC 4.2.1.17
   Methacrylyl-CoA + H2O ⇌ (S)-3-Hydroxyisobutyryl-CoA  (cytosol_0)
   Genes: kb|g.236059.CDS.1676 or kb|g.236059.CDS.1146 or kb|g.236059.CDS.731 or kb|g.236059.CDS.188 or kb|g.236059.CDS.1521 or kb|g.236059.CDS.292 or kb|g.236059.CDS.559 or kb|g.236059.CDS.85 or kb|g.236059.CDS.228 or kb|g.236059.CDS.502 or kb|g.236059.CDS.1408

2. (2S,3S)-3-hydroxy-2-methylbutanoyl-CoA:NAD+ oxidoreductase, EC 1.1.1.35
   2-methyl-3-hydroxy-butyryl-CoA + NAD ⇌ H+ + 2-Methylacetoacetyl-CoA + NADH  (cytosol_0)
   Genes: unknown gene and kb|g.236059.CDS.338

3. Propanoyl-CoA:acetyl-CoA C-acyltransferase, EC 2.3.1.16
   Propionyl-CoA + Acetyl-CoA ⇌ 2-Methylacetoacetyl-CoA + CoA  (cytosol_0)
   Genes: kb|g.236059.CDS.1145 or kb|g.236059.CDS.910 or kb|g.236059.CDS.1330 or kb|g.236059.CDS.911 or kb|g.236059.CDS.1168 or kb|g.236059.CDS.1628

4. L-Leucine:2-oxoglutarate aminotransferase, EC 2.6.1.6
   2-Oxoglutarate + L-Leucine ⇌ 4MOP + L-Glutamate  (cytosol_0)
   Genes: kb|g.236059.CDS.216

5. L-Isoleucine:2-oxoglutarate aminotransferase, EC 2.6.1.42
   2-Oxoglutarate + L-Isoleucine ⇌ 3MOP + L-Glutamate  (cytosol_0)
   Genes: kb|g.236059.CDS.216

6. L-Valine:2-oxoglutarate aminotransferase, EC 2.6.1.6
   2-Oxoglutarate + L-Valine ⇌ 3-Methyl-2-oxobutanoate + L-Glutamate  (cytosol_0)
   Genes: kb|g.236059.CDS.216

7. (R)-2-Methyl-3-oxopropanoyl-CoA CoA-carbonylmutase, EC 5.4.99.2
   L-methylmalonyl-CoA ⇌ Succinyl-CoA  (cytosol_0)
   Genes: kb|g.236059.CDS.306

8. L-Alanine:3-oxopropanoate aminotransferase, EC 2.6.1.18
   3-Oxo-2-methylpropanoate + L-Alanine ⇌ L-3-Amino-isobutyrate + Pyruvate  (cytosol_0)
   Genes: kb|g.236059.CDS.711

9. (2S,3S)-3-Hydroxy-2-methylbutanoyl-CoA hydro-liase, EC 4.2.1.17
   2-methyl-3-hydroxy-butyryl-CoA ⇌ H2O + Tiglyl-CoA  (cytosol_0)
   Genes: kb|g.236059.CDS.1676 or kb|g.236059.CDS.1146 or kb|g.236059.CDS.731 or kb|g.236059.CDS.188 or kb|g.236059.CDS.1521 or kb|g.236059.CDS.292 or kb|g.236059.CDS.559 or kb|g.236059.CDS.85 or kb|g.236059.CDS.228 or kb|g.236059.CDS.502 or kb|g.236059.CDS.1408

10. (R)-2-Methyl-3-oxopropanoyl-CoA 2-epimerase, EC 5.1.99.1
   L-methylmalonyl-CoA ⇌ D-methylmalonyl-CoA  (cytosol_0)
   Genes: kb|g.236059.CDS.1626